Cardiolipin Biosynthesis CL(22:5(4Z,7Z,10Z,13Z,16Z)/18:1(9Z)/14:0/18:2(9Z,12Z)) (SMP0700508)

Organism: Rattus norvegicus
Category: Metabolite Pathway / Metabolic
Propagated by homology from SMP0241237

Summary:
Cardiolipin (CL) is an important component of the inner mitochondrial membrane where it constitutes about 20% of the total lipid composition. It is essential for the optimal function of numerous enzymes that are involved in mitochondrial energy metabolism (Wikipedia). Cardiolipin biosynthesis occurs mainly in the mitochondria, but there also exists an alternative synthesis route for CDP-diacylglycerol that takes place in the endoplasmic reticulum. This second route may supplement this pathway. All membrane-localized enzymes are coloured dark green in the image. First, dihydroxyacetone phosphate (or glycerone phosphate) from glycolysis is used by the cytosolic enzyme glycerol-3-phosphate dehydrogenase [NAD(+)] to synthesize sn-glycerol 3-phosphate. Second, the mitochondrial outer membrane enzyme glycerol-3-phosphate acyltransferase esterifies an acyl-group to the sn-1 position of sn-glycerol 3-phosphate to form 1-acyl-sn-glycerol 3-phosphate (lysophosphatidic acid or LPA). Third, the enzyme 1-acyl-sn-glycerol-3-phosphate acyltransferase converts LPA into phosphatidic acid (PA or 1,2-diacyl-sn-glycerol 3-phosphate) by esterifying an acyl-group to the sn-2 position of the glycerol backbone. PA is then transferred to the inner mitochondrial membrane to continue cardiolipin synthesis. Fourth, magnesium-dependent phosphatidate cytidylyltransferase catalyzes the conversion of PA into CDP-diacylglycerol. Fifth, CDP-diacylglycerol--glycerol-3-phosphate 3-phosphatidyltransferase synthesizes phosphatidylglycerophosphate (PGP). Sixth, phosphatidylglycerophosphatase and protein-tyrosine phosphatase dephosphorylates PGP to form phosphatidylglycerol (PG). Last, cardiolipin synthase catalyzes the synthesis of cardiolipin by transferring a phosphatidyl group from a second CDP-diacylglycerol to PG. It requires a divalent metal cation cofactor.

References:
PMID 15057822, PMID 22673903, PMID 15489334, PMID 15632090